Bifidobacterium longum longum JDM301 (cgj-tang/MAMBO_MCMC_run): Plant polysaccharide degradation
Organism: Bifidobacterium longum
3 reactions and 5 genes.
The model file names no subsystems; reactions are grouped by the subsystem or pathway that their identifiers have in BiGG, VMH, KEGG or MetaCyc, so a group may be only a fragment of its pathway.

reaction | equation | compartment | EC | gene rule | PMID
ARABASE3e: arabinotriose arabinosidase | Arabinotriose + 2 H2O => 3 L-arabinose | extracellular | 3.2.1.55 | 759350.9.peg.1774 [g75] or 759350.9.peg.1964 [g76] or 759350.9.peg.573 [g77] or 759350.9.peg.544 [g78] | -
ARABINOGALASEe: Arabinogalactan degradation by beta-galactosidase, endo-arabinofuranosidase and beta-glucuronidase, extracellular/periplasmatic | Larch arabinogalactan, gal/ara 6:1, small amount of glcur, MW ~ 116000 + 659 H2O => 92 L-arabinose + 552 D-Galactose + 15 D-glucuronate + 15 H+ | extracellular | 3.2.1.23, 3.2.1.99, 3.2.1.31 | - | -
STYSGH: a-galactosidase (stachyose) | H2O + Stachyose <=> D-Galactose + Raffinose | cytosol | 3.2.1.22 | 759350.9.peg.2062 [g202] | -